Pentose phosphate pathway in Prevotella shahii JCM 12083
Subsystem of AGORA 1.03 Prevotella shahii JCM 12083, a genome-scale metabolic model of Prevotella shahii JCM 12083. It holds 12 reactions and 12 genes.

1. Deoxyribokinase, EC 2.7.1.15
   ATP + 2-deoxy-D-ribose -> 2-deoxy-D-ribose 5-phosphate(2-) + ADP + proton  (cytosol)
   Genes: g.242275.CDS.1762

2. 2-Deoxy-D-ribose-5-phosphate acetaldehyde-lyase
   2-deoxy-D-ribose 5-phosphate(2-) <-> acetaldehyde + Glyceraldehyde 3-phosphate  (cytosol)
   Genes: g.242275.CDS.1722

3. Transaldolase, EC 2.2.1.2
   Glyceraldehyde 3-phosphate + Sedoheptulose 7-phosphate <-> D-Erythrose 4-phosphate + D-Fructose 6-phosphate  (cytosol)

4. Sedoheptulose 1,7-bisphosphate D-glyceraldehyde-3-phosphate-lyase, EC 4.1.2, 4.1.2.13
   Sedoheptulose 1,7-bisphosphate <-> Dihydroxyacetone phosphate + D-Erythrose 4-phosphate  (cytosol)
   Genes: g.242275.CDS.1205 or g.242275.CDS.1370

5. Transketolase, EC 2.2.1.1
   D-Erythrose 4-phosphate + D-xylulose 5-phosphate(2-) <-> D-Fructose 6-phosphate + Glyceraldehyde 3-phosphate  (cytosol)
   Genes: g.242275.CDS.529

6. Transketolase, EC 2.2.1.1
   alpha-D-Ribose 5-phosphate + D-xylulose 5-phosphate(2-) <-> Glyceraldehyde 3-phosphate + Sedoheptulose 7-phosphate  (cytosol)
   Genes: g.242275.CDS.529

7. ATPSedoheptulose 7-phosphate 1-phosphotransferase, EC 2.7.1, 2.7.1.11
   ATP + Sedoheptulose 7-phosphate -> ADP + proton + Sedoheptulose 1,7-bisphosphate  (cytosol)
   Genes: g.242275.CDS.1687 or g.242275.CDS.1130

8. Phosphopentomutase, EC 5.4.2, 5.4.2.2, 5.4.2.7
   alpha-D-Ribose 1-phosphate <-> alpha-D-Ribose 5-phosphate  (cytosol)
   Genes: g.242275.CDS.1552

9. Phosphoribosylpyrophosphate Synthetase, EC 2.7.6.1
   ATP + alpha-D-Ribose 5-phosphate <-> AMP + proton + 5-Phospho-alpha-D-ribose 1-diphosphate  (cytosol)
   Genes: g.242275.CDS.1145

10. Ribose-5-Phosphate Isomerase, EC 5.3.1.6
   alpha-D-Ribose 5-phosphate <-> D-ribulose 5-phosphate(2-)  (cytosol)
   Genes: g.242275.CDS.664

11. Ribulose 5-Phosphate 3-Epimerase, EC 5.1.3.1
   D-ribulose 5-phosphate(2-) <-> D-xylulose 5-phosphate(2-)  (cytosol)
   Genes: g.242275.CDS.3428 or g.242275.CDS.3290

12. Ribokinase, EC 2.7.1.15
   ATP + D-ribose -> ADP + proton + alpha-D-Ribose 5-phosphate  (cytosol)
   Genes: g.242275.CDS.1762

Genes: g.242275.CDS.1762, g.242275.CDS.1722, g.242275.CDS.1205, g.242275.CDS.1370, g.242275.CDS.1687, g.242275.CDS.1130, g.242275.CDS.1552, g.242275.CDS.1145, g.242275.CDS.3428, g.242275.CDS.3290, g.242275.CDS.664, g.242275.CDS.529